Thiamine metabolism in Pseudomonas aeruginosa PAO1
Subsystem of genome-scale metabolic model for Pseudomonas aeruginosa PAO1 (medeirosfilho1/Integration-paeruginosa), a genome-scale metabolic model of Pseudomonas aeruginosa PAO1. It holds 9 reactions and 6 genes.

1. Aminoacetic acid:oxygen oxidoreductase (deaminating), EC 1.4.3.19, 1.4.3.2, 1.4.3.3
   H2O + O2 + Glycine -> NH3 + H2O2 + Glyoxalate  (cytosol)
   Genes: PA4548
   Note: PROTEIN_ASSOCIATION: PA4548
PROTEIN_CLASS: 1.4.3.19
SOURCE: iMO1056|Opt208964
DGR: -21.56
DGR_ERROR: 1.05
KEGG: R00366
METACYC: L-AMINO-ACID-OXIDASE-RXN.c.chlamyexp.GLY_GLYOX
BIGG: GLYO1
IMO1056: GLYO1
KEGG_PATHWAY: Glycine, serine and threonine metabolism
METACYC_PATHWAY: null
MODELSEED_PATHWAY: null
REFERENCES: null

2. ATP:thiamine phosphotransferase, EC 2.7.1.89
   ATP + Thiamin -> ADP + Thiamine phosphate  (cytosol)
   Genes: null
   Note: PROTEIN_ASSOCIATION: null
PROTEIN_CLASS: 2.7.1.89
SOURCE: iMO1056
DGR: -14.03
DGR_ERROR: 0.24
KEGG: R02134
METACYC: THIKIN-RXN.c
BIGG: TMK|TMKr
IMO1056: TMKr
KEGG_PATHWAY: Thiamine metabolism
METACYC_PATHWAY: Biosynthesis|Cofactor-Biosynthesis|PWY-6896|Thiamin-Salvage|Thiamine-Biosynthesis|Vitamin-Biosynthesis
MODELSEED_PATHWAY: Scenario:Thiamin biosynthesis/AIR to HydroxymethylpyrimidinePP;Scenario:Thiamin biosynthesis/HydroxymethylpyrimidinePP to ThiaminPP
REFERENCES: null

3. 2-Methyl-4-amino-5-hydroxymethylpyrimidine-diphosphate:4-methyl-5-, EC 2.5.1.3
   PPi + Thiamine phosphate <-> H+ + 4-Methyl-5--2-phosphoethyl-thiazole + 4-Amino-2-methyl-5-diphosphomethylpyrimidine  (cytosol)
   Genes: thiE
   Note: PROTEIN_ASSOCIATION: ThiE
PROTEIN_CLASS: 2.5.1.3
SOURCE: iMO1056|Opt208964
DGR: -9.6
DGR_ERROR: 1.03
KEGG: R03223
METACYC: THI-P-SYN-RXN.c
BIGG: THI6_2|TMPPP
IMO1056: TMPPP
KEGG_PATHWAY: Thiamine metabolism
METACYC_PATHWAY: Biosynthesis|Cofactor-Biosynthesis|PWY-6897|PWY-6908|THISYNARA-PWY|Thiamin-Salvage|Thiamine-Biosynthesis|Vitamin-Biosynthesis
MODELSEED_PATHWAY: Scenario:Thiamin biosynthesis/AIR to HydroxymethylpyrimidinePP;Scenario:Thiamin biosynthesis/HydroxymethylpyrimidinePP to ThiaminPP
REFERENCES: null

4. 1-Deoxy-D-xylulose-5-phosphate pyruvate-lyase (carboxylating), EC 2.2.1.7
   Pyruvate + H+ + Glyceraldehyde3-phosphate -> CO2 + 1-deoxy-D-xylulose5-phosphate  (cytosol)
   Genes: dxs
   Note: PROTEIN_ASSOCIATION: Dxs
PROTEIN_CLASS: 2.2.1.7
SOURCE: Opt208964
DGR: -8.11
DGR_ERROR: 0.6
KEGG: R05636
METACYC: DXS-RXN.c
BIGG: DXPS
IMO1056: DXPS
KEGG_PATHWAY: Terpenoid backbone biosynthesis
METACYC_PATHWAY: Biosynthesis|Cofactor-Biosynthesis|DITERPENOID-SYN|GGPP-Biosynthesis|NONMEVIPP-PWY|Other-biosynthesis|PWY-5121|PWY-6270|PWY-6891|PWY-6892|PWY-6895|PWY0-845|PYRIDOXSYN-PWY|Polyprenyl-Biosynthesis|SECONDARY-METABOLITE-BIOSYNTHESIS|THISYN-PWY|Terpenoid-Biosynthesis|Thiamine-Biosynthesis|Vitamin-B6-Biosynthesis|Vitamin-Biosynthesis
MODELSEED_PATHWAY: Scenario:Pyridoxin (Vitamin B6) Biosynt

5. glycine oxidase, EC 1.4.3.19
   Glycine -> 3 H+ + Iminoglycine  (cytosol)
   Genes: PA4548
   Note: PROTEIN_ASSOCIATION: PA4548
PROTEIN_CLASS: 1.4.3.19
SOURCE: Opt208964
DGR: -35.88
DGR_ERROR: 1.66
KEGG: R07463
METACYC: null
BIGG: null
IMO1056: null
KEGG_PATHWAY: Thiamine metabolism
METACYC_PATHWAY: null
MODELSEED_PATHWAY: Scenario:Thiamin biosynthesis/AIR to HydroxymethylpyrimidinePP;Scenario:Thiamin biosynthesis/HydroxymethylpyrimidinePP to ThiaminPP
REFERENCES: null

6. 4-amino-5-hydroxymethyl-2-methylpyrimidine synthetase
   H2O + AIR <-> 0.5 O2 + Phosphate + 2 H+ + Glycolaldehyde + Toxopyrimidine  (cytosol)
   Genes: thiC
   Note: PROTEIN_ASSOCIATION: ThiC
PROTEIN_CLASS: 4.1.99.17
SOURCE: iMO1056|Opt208964
DGR: 13.2329
DGR_ERROR: 2.36123
KEGG: null
METACYC: null
BIGG: null
IMO1056: AHMMPS
KEGG_PATHWAY: null
METACYC_PATHWAY: null
MODELSEED_PATHWAY: null
REFERENCES: null

7. ATP:4-amino-5-hydroxymethyl-2-methylpyrimidine 5-phosphotransferase, EC 2.7.1.49
   ATP + Toxopyrimidine -> ADP + 4-Amino-5-phosphomethyl-2-methylpyrimidine  (cytosol)
   Genes: thiD
   Note: PROTEIN_ASSOCIATION: ThiD
PROTEIN_CLASS: 2.7.1.49
SOURCE: iMO1056|Opt208964
DGR: -14.03
DGR_ERROR: 0.24
KEGG: R03471
METACYC: OHMETPYRKIN-RXN.c
BIGG: HMPK1|THI20_1|THI21|THI22
IMO1056: HMPK1
KEGG_PATHWAY: Thiamine metabolism
METACYC_PATHWAY: Biosynthesis|Cofactor-Biosynthesis|PWY-6897|PWY-6910|Thiamin-Salvage|Thiamine-Biosynthesis|Vitamin-Biosynthesis
MODELSEED_PATHWAY: Scenario:Thiamin biosynthesis/AIR to HydroxymethylpyrimidinePP;Scenario:Thiamin biosynthesis/HydroxymethylpyrimidinePP to ThiaminPP
REFERENCES: null

8. ATP:4-amino-2-methyl-5-phosphomethylpyrimidine phosphotransferase, EC 2.7.4.7
   ATP + 4-Amino-5-phosphomethyl-2-methylpyrimidine -> ADP + 4-Amino-2-methyl-5-diphosphomethylpyrimidine  (cytosol)
   Genes: thiD
   Note: PROTEIN_ASSOCIATION: ThiD
PROTEIN_CLASS: 2.7.1.49
SOURCE: iMO1056|Opt208964
DGR: 9.53
DGR_ERROR: 2
KEGG: R04509
METACYC: PYRIMSYN3-RXN.c
BIGG: PMPK|THI20_2
IMO1056: PMPK
KEGG_PATHWAY: Thiamine metabolism
METACYC_PATHWAY: Biosynthesis|Cofactor-Biosynthesis|PWY-6890|PWY-6895|PWY-6897|PWY-6910|THISYN-PWY|THISYNARA-PWY|Thiamin-Salvage|Thiamine-Biosynthesis|Vitamin-Biosynthesis
MODELSEED_PATHWAY: Scenario:Thiamin biosynthesis/AIR to HydroxymethylpyrimidinePP;Scenario:Thiamin biosynthesis/HydroxymethylpyrimidinePP to ThiaminPP
REFERENCES: null

9. L-Lysine:oxygen oxidoreductase(deaminating), EC 1.4.3.14
   H2O + O2 + L-Lysine -> NH3 + H2O2 + 2-Oxo-6-aminocaproate  (cytosol)
   Genes: PA4548
   Note: PROTEIN_ASSOCIATION: PA4548
PROTEIN_CLASS: 1.4.3.19
SOURCE: Curation
DGR: -23.02
DGR_ERROR: 1.06
KEGG: R00447
METACYC: L-LYSINE-OXIDASE-RXN.c
BIGG: null
IMO1056: null
KEGG_PATHWAY: Lysine degradation|Tropane, piperidine and pyridine alkaloid biosynthesis
METACYC_PATHWAY: Amino-Acid-Degradation|Degradation|LYSINE-DEG|PWY-5311|PWY-5327
MODELSEED_PATHWAY: null
REFERENCES: null

Genes: PA4548, null, thiE, thiD, dxs, thiC